One subsystem of Shewanella_oneidensis_MR-1_SEED_model (yw595/SEED), a genome-scale metabolic model of Shewanella oneidensis: 9 reactions and 7 genes.

1. L-Histidinol-phosphate phosphohydrolase, EC 3.1.3.15
   H2O + L-histidinol-phosphate -> Phosphate + H+ + L-Histidinol  (cytosol)
   Genes: peg.1883

2. L-Histidinol:NAD+ oxidoreductase, EC 1.1.1.23
   NAD + L-Histidinol <-> NADH + H+ + L-Histidinal  (cytosol)
   Genes: peg.1885

3. L-Histidinal:NAD+ oxidoreductase, EC 1.1.1.23
   H2O + NAD + L-Histidinal <-> NADH + 2 H+ + L-Histidine  (cytosol)
   Genes: peg.1885

4. 5-Amino-2-oxopentanoate:2-oxoglutarate aminotransferase, EC 2.6.1.9
   2-Oxoglutarate + L-histidinol-phosphate <-> L-Glutamate + imidazole acetol-phosphate  (cytosol)
   Genes: peg.1884

5. 1-(5-Phospho-D-ribosyl)-ATP:pyrophosphate phosphoribosyl-transferase, EC 2.4.2.17
   ATP + PRPP -> PPi + Phosphoribosyl-ATP  (cytosol)
   Genes: peg.1886

6. Phosphoribosyl-ATP pyrophosphohydrolase, EC 3.6.1.31
   H2O + Phosphoribosyl-ATP -> PPi + Phosphoribosyl-AMP  (cytosol)
   Genes: peg.1879

7. 1-(5-phospho-D-ribosyl)-AMP 1,6-hydrolase, EC 3.5.4.19
   H2O + Phosphoribosyl-AMP <-> phosphoribosylformiminoaicar-phosphate  (cytosol)
   Genes: peg.1879

8. Imidazole-glycerol-3-phosphate synthase, EC 2.4.2.-, 4.1.3.-, 4.3.2.10
   L-Glutamine + phosphoribulosylformimino-AICAR-phosphate -> L-Glutamate + H+ + D-erythro-imidazol-glycerol-phosphate + AICAR  (cytosol)
   Genes: peg.1880 and peg.1882

9. D-erythro-1-(Imidazol-4-yl)glycerol 3-phosphate hydro-lyase, EC 4.2.1.19
   D-erythro-imidazol-glycerol-phosphate -> H2O + imidazole acetol-phosphate  (cytosol)
   Genes: peg.1883

Genes: peg.1883, peg.1885, peg.1879, peg.1884, peg.1886, peg.1880, peg.1882

Subsystem: Histidine Biosynthesis